One subsystem of iBif452.V01.00 (beatrizgj/MDPbiomeGEM), a genome-scale metabolic model of an organism or community that the file does not name: 55 reactions and 6 genes.
The model file names no subsystems; reactions are grouped by the subsystem or pathway that their identifiers have in BiGG, VMH, KEGG or MetaCyc, so a group may be only a fragment of its pathway.

- Myristoyl-ACP (n-C14:0ACP)_C25H47N2O8PRS + 1-tetradecanoyl-sn-glycerol 3-phosphate_C17H33O7P1 → acyl carrier protein_C11H21N2O7PRS + 1,2-ditetradecanoyl-sn-glycerol 3-phosphate_C31H59O8P1 in the cytosol. 1-tetradecanoyl-sn-glycerol 3-phosphate O-acyltransferase (n-C14:0) (EC 2.3.1.51), encoded by BIFADO_02105.
- CTP_C9H16N3O14P3 + 1,2-ditetradecanoyl-sn-glycerol 3-phosphate_C31H59O8P1 + H+ → Diphosphate_H4O7P2 + CDP-1,2-ditetradecanoylglycerol_C40H71N3O15P2 in the cytosol. CDP-diacylglycerol synthetase (n-C14:0) (EC 2.7.7.41), encoded by BIFADO_01215.
- Glycerol 3-phosphate_C3H9O6P + CDP-1,2-ditetradecanoylglycerol_C40H71N3O15P2 → CMP_C9H14N3O8P + Phosphatidylglycerophosphate (ditetradecanoyl, n-C14:0)_C34H65O13P2 + H+ in the cytosol. Phosphatidylglycerol synthase (n-C14:0), encoded by BIFADO_01199 and BIFADO_01204 and BIFADO_02120.
- cis-tetradec-7-enoyl-[acyl-carrier protein] (n-C14:1)_C25H45N2O8PRS + 1-tetradec-7-enoyl-sn-glycerol 3-phosphate_C17H31O7P1 → acyl carrier protein_C11H21N2O7PRS + 1,2-ditetradec-7-enoyl-sn-glycerol 3-phosphate_C31H55O8P1 in the cytosol. 1-tetradec-7-enoyl-sn-glycerol 3-phosphate O-acyltransferase (n-C14:1) (EC 2.3.1.51), encoded by BIFADO_02105.
- CTP_C9H16N3O14P3 + 1,2-ditetradec-7-enoyl-sn-glycerol 3-phosphate_C31H55O8P1 + H+ → Diphosphate_H4O7P2 + CDP-1,2-ditetradec-7-enoylglycerol_C40H67N3O15P2 in the cytosol. CDP-diacylglycerol synthetase (n-C14:1) (EC 2.7.7.41), encoded by BIFADO_01215.
- Glycerol 3-phosphate_C3H9O6P + CDP-1,2-ditetradec-7-enoylglycerol_C40H67N3O15P2 → CMP_C9H14N3O8P + Phosphatidylglycerophosphate (ditetradec-7-enoyl, n-C14:1)_C34H61O13P2 + H+ in the cytosol. Phosphatidylglycerol synthase (n-C14:1), encoded by BIFADO_01199 and BIFADO_01204 and BIFADO_02120.
- Palmitoyl-ACP (n-C16:0ACP)_C27H51N2O8PRS + 1-hexadecanoyl-sn-glycerol 3-phosphate_C19H37O7P1 → acyl carrier protein_C11H21N2O7PRS + 1,2-dihexadecanoyl-sn-glycerol 3-phosphate_C35H67O8P1 in the cytosol. 1-hexadecanoyl-sn-glycerol 3-phosphate O-acyltransferase (n-C16:0) (EC 2.3.1.51), encoded by BIFADO_02105.
- CTP_C9H16N3O14P3 + 1,2-dihexadecanoyl-sn-glycerol 3-phosphate_C35H67O8P1 + H+ → Diphosphate_H4O7P2 + CDP-1,2-dihexadecanoylglycerol_C44H79N3O15P2 in the cytosol. CDP-diacylglycerol synthetase (n-C16:0) (EC 2.7.7.41), encoded by BIFADO_01215.
- Glycerol 3-phosphate_C3H9O6P + CDP-1,2-dihexadecanoylglycerol_C44H79N3O15P2 → CMP_C9H14N3O8P + Phosphatidylglycerophosphate (dihexadecanoyl, n-C16:0)_C38H73O13P2 + H+ in the cytosol. Phosphatidylglycerol synthase (n-C16:0) (EC 2.7.8.5), encoded by BIFADO_01199 and BIFADO_01204 and BIFADO_02120.
- cis-hexadec-9-enoyl-[acyl-carrier protein] (n-C16:1)_C27H49N2O8PRS + 1-hexadec-9-enoyl-sn-glycerol 3-phosphate_C19H35O7P1 → acyl carrier protein_C11H21N2O7PRS + 1,2-dihexadec-9-enoyl-sn-glycerol 3-phosphate_C35H63O8P1 in the cytosol. 1-hexadec-7-enoyl-sn-glycerol 3-phosphate O-acyltransferase (n-C16:1) (EC 2.3.1.51), encoded by BIFADO_02105.
- CTP_C9H16N3O14P3 + 1,2-dihexadec-9-enoyl-sn-glycerol 3-phosphate_C35H63O8P1 + H+ → Diphosphate_H4O7P2 + CDP-1,2-dihexadec-9-enoylglycerol_C44H75N3O15P2 in the cytosol. CDP-diacylglycerol synthetase (n-C16:1) (EC 2.7.7.41), encoded by BIFADO_01215.
- Glycerol 3-phosphate_C3H9O6P + CDP-1,2-dihexadec-9-enoylglycerol_C44H75N3O15P2 → CMP_C9H14N3O8P + Phosphatidylglycerophosphate (dihexadec-9-enoyl, n-C16:1)_C38H69O13P2 + H+ in the cytosol. Phosphatidylglycerol synthase (n-C16:1) (EC 2.7.8.5), encoded by BIFADO_01199 and BIFADO_01204 and BIFADO_02120.
- Octadecanoyl-ACP (n-C18:0ACP)_C29H55N2O8PRS + 1-octadecanoyl-sn-glycerol 3-phosphate_C21H41O7P1 → acyl carrier protein_C11H21N2O7PRS + 1,2-dioctadecanoyl-sn-glycerol 3-phosphate_C39H75O8P1 in the cytosol. 1-octadecanoyl-sn-glycerol 3-phosphate O-acyltransferase (n-C18:0) (EC 2.3.1.51), encoded by BIFADO_02105.
- CTP_C9H16N3O14P3 + 1,2-dioctadecanoyl-sn-glycerol 3-phosphate_C39H75O8P1 + H+ → Diphosphate_H4O7P2 + CDP-1,2-dioctadecanoylglycerol_C48H87N3O15P2 in the cytosol. CDP-diacylglycerol synthetase (n-C18:0) (EC 2.7.7.41), encoded by BIFADO_01215.
- Glycerol 3-phosphate_C3H9O6P + CDP-1,2-dioctadecanoylglycerol_C48H87N3O15P2 → CMP_C9H14N3O8P + Phosphatidylglycerophosphate (dioctadecanoyl, n-C18:0)_C42H81O13P2 + H+ in the cytosol. Phosphatidylglycerol synthase (n-C18:0) (EC 2.7.8.5), encoded by BIFADO_01199 and BIFADO_01204 and BIFADO_02120.
- cis-octadec-11-enoyl-[acyl-carrier protein] (n-C18:1)_C29H53N2O8PRS + 1-octadec-11-enoyl-sn-glycerol 3-phosphate_C21H39O7P1 → acyl carrier protein_C11H21N2O7PRS + 1,2-dioctadec-11-enoyl-sn-glycerol 3-phosphate_C39H71O8P1 in the cytosol. 1-octadec-7-enoyl-sn-glycerol 3-phosphate O-acyltransferase (n-C18:1) (EC 2.3.1.51), encoded by BIFADO_02105.
- CTP_C9H16N3O14P3 + 1,2-dioctadec-11-enoyl-sn-glycerol 3-phosphate_C39H71O8P1 + H+ → Diphosphate_H4O7P2 + CDP-1,2-dioctadec-11-enoylglycerol_C48H83N3O15P2 in the cytosol. CDP-diacylglycerol synthetase (n-C18:1) (EC 2.7.7.41), encoded by BIFADO_01215.
- Glycerol 3-phosphate_C3H9O6P + CDP-1,2-dioctadec-11-enoylglycerol_C48H83N3O15P2 → CMP_C9H14N3O8P + Phosphatidylglycerophosphate (dioctadec-11-enoyl, n-C18:1)_C42H77O13P2 + H+ in the cytosol. Phosphatidylglycerol synthase (n-C18:1) (EC 2.7.8.5), encoded by BIFADO_01199 and BIFADO_01204 and BIFADO_02120.
- CTP_C9H16N3O14P3 + 1,2-didodecanoyl-sn-glycerol 3-phosphate_C27H51O8P1 + H+ → Diphosphate_H4O7P2 + CDP-1,2-didodecanoylglycerol_C36H63N3O15P2 in the cytosol. CDP-diacylglycerol synthetase (n-C12:0) (EC 2.7.7.41), encoded by BIFADO_01215.
- Glycerol 3-phosphate_C3H9O6P + CDP-1,2-didodecanoylglycerol_C36H63N3O15P2 → CMP_C9H14N3O8P + Phosphatidylglycerophosphate (didodecanoyl, n-C12:0)_C30H57O13P2 + H+ in the cytosol. Phosphatidylglycerol synthase (n-C12:0) (EC 2.7.8.5), encoded by BIFADO_01199 and BIFADO_01204 and BIFADO_02120.
- 2-dodecanoyl-sn-glycerol 3-phosphate_C15H30O7P1 + H2O_H2O → Dodecanoate (n-C12:0)_C12H24O2 + Glycerol 3-phosphate_C3H9O6P + 2 H+ in the cytosol. Lysophospholipase L2 (2-acylglycerophosphotidate, n-C12:0) (EC 3.1.1.5), encoded by BIFADO_00211.
- 2-tetradecanoyl-sn-glycerol 3-phosphate_C17H34O7P1 + H2O_H2O → tetradecanoate (n-C14:0)_C14H28O2 + Glycerol 3-phosphate_C3H9O6P + 2 H+ in the cytosol. Lysophospholipase L2 (2-acylglycerophosphotidate, n-C14:0) (EC 3.1.1.5), encoded by BIFADO_00211.
- 2-tetradec-7-enoyl-sn-glycerol 3-phosphate_C17H32O7P1 + H2O_H2O → tetradecenoate (n-C14:1)_C14H25O2 + Glycerol 3-phosphate_C3H9O6P + 2 H+ in the cytosol. Lysophospholipase L2 (2-acylglycerophosphotidate, n-C14:1) (EC 3.1.1.5), encoded by BIFADO_00211.
- 2-hexadecanoyl-sn-glycerol 3-phosphate_C19H38O7P1 + H2O_H2O → Hexadecanoate (n-C16:0)_C16H32O2 + Glycerol 3-phosphate_C3H9O6P + 2 H+ in the cytosol. Lysophospholipase L2 (2-acylglycerophosphotidate, n-C16:0) (EC 3.1.1.5), encoded by BIFADO_00211.
- 2-hexadec-9-enoyl-sn-glycerol 3-phosphate_C19H36O7P1 + H2O_H2O → Hexadecenoate (n-C16:1)_C16H29O2 + Glycerol 3-phosphate_C3H9O6P + 2 H+ in the cytosol. Lysophospholipase L2 (2-acylglycerophosphotidate, n-C16:1), encoded by BIFADO_00211.
- 2-octadecanoyl-sn-glycerol 3-phosphate_C21H42O7P1 + H2O_H2O → octadecanoate (n-C18:0)_C18H36O2 + Glycerol 3-phosphate_C3H9O6P + 2 H+ in the cytosol. Lysophospholipase L2 (2-acylglycerophosphotidate, n-C18:0) (EC 3.1.1.5), encoded by BIFADO_00211.
- 2-octadec-11-enoyl-sn-glycerol 3-phosphate_C21H40O7P1 + H2O_H2O → octadecenoate (n-C18:1)_C18H33O2 + Glycerol 3-phosphate_C3H9O6P + 2 H+ in the cytosol. Lysophospholipase L2 (2-acylglycerophosphotidate, n-C18:1), encoded by BIFADO_00211.
- 2-Acyl-sn-glycero-3-phosphoethanolamine (n-C12:0)_C17H36NO7P1 + Phosphatidylglycerol (didodecanoyl, n-C12:0)_C30H58O10P1 → acyl phosphatidylglycerol (n-C12:0)_C42H80O11P + sn-Glycero-3-phosphoethanolamine_C5H14NO6P in the cytosol. Lysophospholipase L2 (acyltransferase, 2-acyl-glycerophosphoethanolamine, n-C12:0), encoded by BIFADO_00211.
- 2-Acyl-sn-glycero-3-phosphoethanolamine (n-C14:0)_C19H40NO7P1 + Phosphatidylglycerol (ditetradecanoyl, n-C14:0)_C34H66O10P1 → sn-Glycero-3-phosphoethanolamine_C5H14NO6P + acyl phosphatidylglycerol (n-C14:0)_C48H92O11P in the cytosol. Lysophospholipase L2 (acyltransferase, 2-acyl-glycerophosphoethanolamine, n-C14:0), encoded by BIFADO_00211.
- 2-Acyl-sn-glycero-3-phosphoethanolamine (n-C14:1)_C19H38NO7P1 + Phosphatidylglycerol (ditetradec-7-enoyl, n-C14:1)_C34H62O10P1 → sn-Glycero-3-phosphoethanolamine_C5H14NO6P + acyl phosphatidylglycerol (n-C14:1)_C48H86O11P in the cytosol. Lysophospholipase L2 (acyltransferase, 2-acyl-glycerophosphoethanolamine, n-C14:1), encoded by BIFADO_00211.
- 2-Acyl-sn-glycero-3-phosphoethanolamine (n-C16:0)_C21H44NO7P1 + Phosphatidylglycerol (dihexadecanoyl, n-C16:0)_C38H74O10P1 → sn-Glycero-3-phosphoethanolamine_C5H14NO6P + acyl phosphatidylglycerol (n-C16:0)_C54H104O11P in the cytosol. Lysophospholipase L2 (acyltransferase, 2-acyl-glycerophosphoethanolamine, n-C16:0), encoded by BIFADO_00211.
- 2-Acyl-sn-glycero-3-phosphoethanolamine (n-C16:1)_C21H42NO7P1 + Phosphatidylglycerol (dihexadec-9-enoyl, n-C16:1)_C38H70O10P1 → sn-Glycero-3-phosphoethanolamine_C5H14NO6P + acyl phosphatidylglycerol (n-C16:1)_C54H98O11P in the cytosol. Lysophospholipase L2 (acyltransferase, 2-acyl-glycerophosphoethanolamine, n-C16:1), encoded by BIFADO_00211.
- 2-Acyl-sn-glycero-3-phosphoethanolamine (n-C18:0)_C23H48NO7P1 + Phosphatidylglycerol (dioctadecanoyl, n-C18:0)_C42H82O10P1 → sn-Glycero-3-phosphoethanolamine_C5H14NO6P + acyl phosphatidylglycerol (n-C18:0)_C60H116O11P in the cytosol. Lysophospholipase L2 (acyltransferase, 2-acyl-glycerophosphoethanolamine, n-C18:0), encoded by BIFADO_00211.
- 2-Acyl-sn-glycero-3-phosphoethanolamine (n-C18:1)_C23H46NO7P1 + Phosphatidylglycerol (dioctadec-11-enoyl, n-C18:1)_C42H78O10P1 → sn-Glycero-3-phosphoethanolamine_C5H14NO6P + acyl phosphatidylglycerol (n-C18:1)_C60H110O11P in the cytosol. Lysophospholipase L2 (acyltransferase, 2-acyl-glycerophosphoethanolamine, n-C18:1), encoded by BIFADO_00211.
- Phosphatidylglycerol (didodecanoyl, n-C12:0)_C30H58O10P1 + 2-Acyl-sn-glycero-3-phosphoglycerol (n-C12:0)_C18H36O9P1 → acyl phosphatidylglycerol (n-C12:0)_C42H80O11P + Glycerophosphoglycerol_C6H15O8P in the cytosol. Lysophospholipase L2 (acyltransferase, 2-acyl-glycerophosphoglycerol, n-C12:0), encoded by BIFADO_00211.
- Phosphatidylglycerol (ditetradecanoyl, n-C14:0)_C34H66O10P1 + 2-Acyl-sn-glycero-3-phosphoglycerol (n-C14:0)_C20H40O9P1 → acyl phosphatidylglycerol (n-C14:0)_C48H92O11P + Glycerophosphoglycerol_C6H15O8P in the cytosol. Lysophospholipase L2 (acyltransferase, 2-acyl-glycerophosphoglycerol, n-C14:0), encoded by BIFADO_00211.
- Phosphatidylglycerol (ditetradec-7-enoyl, n-C14:1)_C34H62O10P1 + 2-Acyl-sn-glycero-3-phosphoglycerol (n-C14:1)_C20H38O9P1 → acyl phosphatidylglycerol (n-C14:1)_C48H86O11P + Glycerophosphoglycerol_C6H15O8P in the cytosol. Lysophospholipase L2 (acyltransferase, 2-acyl-glycerophosphoglycerol, n-C14:1), encoded by BIFADO_00211.
- Phosphatidylglycerol (dihexadecanoyl, n-C16:0)_C38H74O10P1 + 2-Acyl-sn-glycero-3-phosphoglycerol (n-C16:0)_C22H44O9P1 → acyl phosphatidylglycerol (n-C16:0)_C54H104O11P + Glycerophosphoglycerol_C6H15O8P in the cytosol. Lysophospholipase L2 (acyltransferase, 2-acyl-glycerophosphoglycerol, n-C16:0), encoded by BIFADO_00211.
- Phosphatidylglycerol (dihexadec-9-enoyl, n-C16:1)_C38H70O10P1 + 2-Acyl-sn-glycero-3-phosphoglycerol (n-C16:1)_C22H42O9P1 → acyl phosphatidylglycerol (n-C16:1)_C54H98O11P + Glycerophosphoglycerol_C6H15O8P in the cytosol. Lysophospholipase L2 (acyltransferase, 2-acyl-glycerophosphoglycerol, n-C16:1), encoded by BIFADO_00211.
- Phosphatidylglycerol (dioctadecanoyl, n-C18:0)_C42H82O10P1 + 2-Acyl-sn-glycero-3-phosphoglycerol (n-C18:0)_C24H48O9P1 → acyl phosphatidylglycerol (n-C18:0)_C60H116O11P + Glycerophosphoglycerol_C6H15O8P in the cytosol. Lysophospholipase L2 (acyltransferase, 2-acyl-glycerophosphoglycerol, n-C18:0), encoded by BIFADO_00211.
- Phosphatidylglycerol (dioctadec-11-enoyl, n-C18:1)_C42H78O10P1 + 2-Acyl-sn-glycero-3-phosphoglycerol (n-C18:1)_C24H46O9P1 → acyl phosphatidylglycerol (n-C18:1)_C60H110O11P + Glycerophosphoglycerol_C6H15O8P in the cytosol. Lysophospholipase L2 (acyltransferase, 2-acyl-glycerophosphoglycerol, n-C18:1), encoded by BIFADO_00211.
- 2-Acyl-sn-glycero-3-phosphoethanolamine (n-C12:0)_C17H36NO7P1 + H2O_H2O → Dodecanoate (n-C12:0)_C12H24O2 + sn-Glycero-3-phosphoethanolamine_C5H14NO6P + H+ in the cytosol. Lysophospholipase L2 (2-acylglycerophosphoethanolamine, n-C12:0), encoded by BIFADO_00211.
- 2-Acyl-sn-glycero-3-phosphoethanolamine (n-C14:0)_C19H40NO7P1 + H2O_H2O → tetradecanoate (n-C14:0)_C14H28O2 + sn-Glycero-3-phosphoethanolamine_C5H14NO6P + H+ in the cytosol. Lysophospholipase L2 (2-acylglycerophosphoethanolamine, n-C14:0), encoded by BIFADO_00211.
- 2-Acyl-sn-glycero-3-phosphoethanolamine (n-C14:1)_C19H38NO7P1 + H2O_H2O → tetradecenoate (n-C14:1)_C14H25O2 + sn-Glycero-3-phosphoethanolamine_C5H14NO6P + H+ in the cytosol. Lysophospholipase L2 (2-acylglycerophosphoethanolamine, n-C14:1), encoded by BIFADO_00211.
- 2-Acyl-sn-glycero-3-phosphoethanolamine (n-C16:0)_C21H44NO7P1 + H2O_H2O → Hexadecanoate (n-C16:0)_C16H32O2 + sn-Glycero-3-phosphoethanolamine_C5H14NO6P + H+ in the cytosol. Lysophospholipase L2 (2-acylglycerophosphoethanolamine, n-C16:0) (EC 3.1.1.5), encoded by BIFADO_00211.
- 2-Acyl-sn-glycero-3-phosphoethanolamine (n-C16:1)_C21H42NO7P1 + H2O_H2O → Hexadecenoate (n-C16:1)_C16H29O2 + sn-Glycero-3-phosphoethanolamine_C5H14NO6P + H+ in the cytosol. Lysophospholipase L2 (2-acylglycerophosphoethanolamine, n-C16:1), encoded by BIFADO_00211.
- 2-Acyl-sn-glycero-3-phosphoethanolamine (n-C18:0)_C23H48NO7P1 + H2O_H2O → octadecanoate (n-C18:0)_C18H36O2 + sn-Glycero-3-phosphoethanolamine_C5H14NO6P + H+ in the cytosol. Lysophospholipase L2 (2-acylglycerophosphoethanolamine, n-C18:0) (EC 3.1.1.5), encoded by BIFADO_00211.
- 2-Acyl-sn-glycero-3-phosphoethanolamine (n-C18:1)_C23H46NO7P1 + H2O_H2O → octadecenoate (n-C18:1)_C18H33O2 + sn-Glycero-3-phosphoethanolamine_C5H14NO6P + H+ in the cytosol. Lysophospholipase L2 (2-acylglycerophosphoethanolamine, n-C18:1), encoded by BIFADO_00211.
- 2-Acyl-sn-glycero-3-phosphoglycerol (n-C12:0)_C18H36O9P1 + H2O_H2O → Dodecanoate (n-C12:0)_C12H24O2 + Glycerophosphoglycerol_C6H15O8P + H+ in the cytosol. Lysophospholipase L2 (2-acylglycerophosphoglycerol, n-C12:0), encoded by BIFADO_00211.
- 2-Acyl-sn-glycero-3-phosphoglycerol (n-C14:0)_C20H40O9P1 + H2O_H2O → tetradecanoate (n-C14:0)_C14H28O2 + Glycerophosphoglycerol_C6H15O8P + H+ in the cytosol. Lysophospholipase L2 (2-acylglycerophosphoglycerol, n-C14:0), encoded by BIFADO_00211.
- 2-Acyl-sn-glycero-3-phosphoglycerol (n-C14:1)_C20H38O9P1 + H2O_H2O → tetradecenoate (n-C14:1)_C14H25O2 + Glycerophosphoglycerol_C6H15O8P + H+ in the cytosol. Lysophospholipase L2 (2-acylglycerophosphoglycerol, n-C14:1), encoded by BIFADO_00211.
- 2-Acyl-sn-glycero-3-phosphoglycerol (n-C16:0)_C22H44O9P1 + H2O_H2O → Hexadecanoate (n-C16:0)_C16H32O2 + Glycerophosphoglycerol_C6H15O8P + H+ in the cytosol. Lysophospholipase L2 (2-acylglycerophosphoglycerol, n-C16:0), encoded by BIFADO_00211.
- 2-Acyl-sn-glycero-3-phosphoglycerol (n-C16:1)_C22H42O9P1 + H2O_H2O → Hexadecenoate (n-C16:1)_C16H29O2 + Glycerophosphoglycerol_C6H15O8P + H+ in the cytosol. Lysophospholipase L2 (2-acylglycerophosphoglycerol, n-C16:1), encoded by BIFADO_00211.
- 2-Acyl-sn-glycero-3-phosphoglycerol (n-C18:0)_C24H48O9P1 + H2O_H2O → octadecanoate (n-C18:0)_C18H36O2 + Glycerophosphoglycerol_C6H15O8P + H+ in the cytosol. Lysophospholipase L2 (2-acylglycerophosphoglycerol, n-C18:0), encoded by BIFADO_00211.
- 2-Acyl-sn-glycero-3-phosphoglycerol (n-C18:1)_C24H46O9P1 + H2O_H2O → octadecenoate (n-C18:1)_C18H33O2 + Glycerophosphoglycerol_C6H15O8P + H+ in the cytosol. Lysophospholipase L2 (2-acylglycerophosphoglycerol, n-C18:1), encoded by BIFADO_00211.

Subsystem: Glycerophospholipid metabolism